bin_027 (David-Lee86/min-com-choc): ubiquinol-10 biosynthesis (prokaryotic)
Organism: an organism or community that the file does not name
8 reactions and 3 genes.

- all-trans-decaprenyl diphosphate + 4-Hydroxybenzoate => 4-hydroxy-3-decaprenylbenzoate + diphosphate in the cytosol. 4-hydroxybenzoate decaprenyltransferase, no gene assigned.
- H+ + 4-hydroxy-3-decaprenylbenzoate => 2-decaprenylphenol + CO2 in the cytosol. RXN-9231, no gene assigned.
- 2-decaprenylphenol + dioxygen + NADPH + H+ => 3-(all-trans-decaprenyl)benzene-1,2-diol + H2O + NADP+ in the cytosol. RXN-9232, no gene assigned.
- S-adenosyl-L-methionine + 3-(all-trans-decaprenyl)benzene-1,2-diol => H+ + 6-(all-trans-decaprenyl)-2-methoxy-phenol + S-adenosyl-L-homocysteine in the cytosol. RXN-9233, encoded by (bin_027_contig18_20037_20762_+) or (bin_027_contig20_261143_261922_-).
- 6-(all-trans-decaprenyl)-2-methoxy-phenol + dioxygen + NADPH + H+ => all trans-decaprenyl-2-methoxy-6-1,4-benzoquinol + H2O + NADP+ in the cytosol. RXN-9234, no gene assigned.
- S-adenosyl-L-methionine + all trans-decaprenyl-2-methoxy-6-1,4-benzoquinol => H+ + 6-methoxy-3-methyl-2-all-trans-decaprenyl-1,4-benzoquinol + S-adenosyl-L-homocysteine in the cytosol. RXN-9235, no gene assigned.
- 6-methoxy-3-methyl-2-all-trans-decaprenyl-1,4-benzoquinol + dioxygen + a reduced two electron carrier => 3-demethylubiquinol-10 + H2O + an oxidized electron carrier in the cytosol. 3-demethoxyubiquinol 3-hydroxylase, encoded by bin_027_contig26_96753_97904_+.
- S-adenosyl-L-methionine + 3-demethylubiquinol-10 => H+ + ubiquinol-10 + S-adenosyl-L-homocysteine in the cytosol. 3-demethylubiquinone-10 3-O-methyltransferase, encoded by (bin_027_contig18_20037_20762_+) or (bin_027_contig20_261143_261922_-).

Genes: bin_027_contig26_96753_97904_+, bin_027_contig18_20037_20762_+, bin_027_contig20_261143_261922_-